Model Exported from COBRA Toolbox (emilpaulitz/PCM): galactolipid synthesis, eukaryotic pathway
Organism: an organism or community that the file does not name
17 reactions and 3 genes.

1. monogalactosyldiacylglycerol synthase (MGDGS_h3), EC 2.4.1.46
   UDP-alpha-D-galactose [chloroplast] + [GL0201] DG(16:0/18:2(9Z,12Z)), eukaryotic [chloroplastMembrane] + 0.448082 prot_standard [chloroplast] → Uridine diphosphate [chloroplast] + H+, proton [chloroplast] + [GL0501] MGDG(16:0/18:2(9Z,12Z)), eukaryotic [chloroplastMembrane]

2. omega-6 fatty acid desaturase, chloroplastic (FAD6_h12), EC 1.14.19.23
   O2, oxygen [chloroplast] + 2 H+, proton [chloroplast] + 2 Reduced ferredoxin [chloroplast] + [GL0501] MGDG(18:1(9Z)/18:2(9Z,12Z)) [chloroplastMembrane] + 91.6688 prot_G01044 [chloroplast] → 2 H2O, water [chloroplast] + 2 Oxidized ferredoxin [chloroplast] + [GL0501] MGDG(18:2(9Z,12Z)/18:2(9Z,12Z)) [chloroplastMembrane]
   Genes: ATJea_4G37850

3. digalactosyldiacylglycerol synthase (DGDGS_h15), EC 2.4.1.241
   UDP-alpha-D-galactose [chloroplast] + [GL0501] MGDG(18:2(9Z,12Z)/18:2(9Z,12Z)) [chloroplastMembrane] + 0.448082 prot_standard [chloroplast] → Uridine diphosphate [chloroplast] + H+, proton [chloroplast] + [GL0501] DGDG(18:2(9Z,12Z)/18:2(9Z,12Z)) [chloroplastMembrane]

4. omega-6 fatty acid desaturase, chloroplastic (FAD6_h13), EC 1.14.19.23
   O2, oxygen [chloroplast] + 2 H+, proton [chloroplast] + 2 Reduced ferredoxin [chloroplast] + [GL0501] DGDG(18:1(9Z)_18:2(9Z,12Z)) [chloroplastMembrane] + 91.6688 prot_G01044 [chloroplast] → 2 H2O, water [chloroplast] + 2 Oxidized ferredoxin [chloroplast] + [GL0501] DGDG(18:2(9Z,12Z)/18:2(9Z,12Z)) [chloroplastMembrane]
   Genes: ATJea_4G37850

5. sn-2 acyl-lipid omega-3 desaturase, chloroplastic (FAD7_8_h15_EXP_1), EC 1.14.19.35
   O2, oxygen [chloroplast] + 2 H+, proton [chloroplast] + 2 Reduced ferredoxin [chloroplast] + [GL0501] DGDG(18:2(9Z,12Z)/18:2(9Z,12Z)) [chloroplastMembrane] + 70.4363 prot_G00839 [chloroplast] → 2 H2O, water [chloroplast] + 2 Oxidized ferredoxin [chloroplast] + [GL0501] DGDG(18:2(9Z,12Z)_18:3(9Z,12Z,15Z)) [chloroplastMembrane]
   Genes: ATJea_3G20040

6. sn-2 acyl-lipid omega-3 desaturase, chloroplastic (FAD7_8_h16_EXP_1), EC 1.14.19.35
   O2, oxygen [chloroplast] + 2 H+, proton [chloroplast] + 2 Reduced ferredoxin [chloroplast] + [GL0501] DGDG(18:2(9Z,12Z)_18:3(9Z,12Z,15Z)) [chloroplastMembrane] + 70.4363 prot_G00839 [chloroplast] → 2 H2O, water [chloroplast] + 2 Oxidized ferredoxin [chloroplast] + [GL0501] DGDG(18:3(9Z,12Z,15Z)/18:3(9Z,12Z,15Z)) [chloroplastMembrane]
   Genes: ATJea_3G20040

7. sn-2 acyl-lipid omega-3 desaturase, chloroplastic (FAD7_8_h16_EXP_2), EC 1.14.19.35
   O2, oxygen [chloroplast] + 2 H+, proton [chloroplast] + 2 Reduced ferredoxin [chloroplast] + [GL0501] DGDG(18:2(9Z,12Z)_18:3(9Z,12Z,15Z)) [chloroplastMembrane] + 69.0637 prot_G01412 [chloroplast] → 2 H2O, water [chloroplast] + 2 Oxidized ferredoxin [chloroplast] + [GL0501] DGDG(18:3(9Z,12Z,15Z)/18:3(9Z,12Z,15Z)) [chloroplastMembrane]
   Genes: ATJea_5G14470

8. sn-2 acyl-lipid omega-3 desaturase, chloroplastic (FAD7_8_h15_EXP_2), EC 1.14.19.35
   O2, oxygen [chloroplast] + 2 H+, proton [chloroplast] + 2 Reduced ferredoxin [chloroplast] + [GL0501] DGDG(18:2(9Z,12Z)/18:2(9Z,12Z)) [chloroplastMembrane] + 69.0637 prot_G01412 [chloroplast] → 2 H2O, water [chloroplast] + 2 Oxidized ferredoxin [chloroplast] + [GL0501] DGDG(18:2(9Z,12Z)_18:3(9Z,12Z,15Z)) [chloroplastMembrane]
   Genes: ATJea_5G14470

9. sn-2 acyl-lipid omega-3 desaturase, chloroplastic (FAD7_8_h11_EXP_1), EC 1.14.19.35
   O2, oxygen [chloroplast] + 2 H+, proton [chloroplast] + 2 Reduced ferredoxin [chloroplast] + [GL0501] MGDG(16:0/18:2(9Z,12Z)), eukaryotic [chloroplastMembrane] + 70.4363 prot_G00839 [chloroplast] → 2 H2O, water [chloroplast] + 2 Oxidized ferredoxin [chloroplast] + [GL0501] MGDG(16:0/18:3(9Z,12Z,15Z)), eukaryotic [chloroplastMembrane]
   Genes: ATJea_3G20040

10. sn-2 acyl-lipid omega-3 desaturase, chloroplastic (FAD7_8_h11_EXP_2), EC 1.14.19.35
   O2, oxygen [chloroplast] + 2 H+, proton [chloroplast] + 2 Reduced ferredoxin [chloroplast] + [GL0501] MGDG(16:0/18:2(9Z,12Z)), eukaryotic [chloroplastMembrane] + 69.0637 prot_G01412 [chloroplast] → 2 H2O, water [chloroplast] + 2 Oxidized ferredoxin [chloroplast] + [GL0501] MGDG(16:0/18:3(9Z,12Z,15Z)), eukaryotic [chloroplastMembrane]
   Genes: ATJea_5G14470

11. sn-2 acyl-lipid omega-3 desaturase, chloroplastic (FAD7_8_h12_EXP_1), EC 1.14.19.35
   O2, oxygen [chloroplast] + 2 H+, proton [chloroplast] + 2 Reduced ferredoxin [chloroplast] + [GL0501] MGDG(18:2(9Z,12Z)/18:2(9Z,12Z)) [chloroplastMembrane] + 70.4363 prot_G00839 [chloroplast] → 2 H2O, water [chloroplast] + 2 Oxidized ferredoxin [chloroplast] + [GL0501] MGDG(18:2(9Z,12Z)_18:3(9Z,12Z,15Z)) [chloroplastMembrane]
   Genes: ATJea_3G20040

12. sn-2 acyl-lipid omega-3 desaturase, chloroplastic (FAD7_8_h13_EXP_1), EC 1.14.19.35
   O2, oxygen [chloroplast] + 2 H+, proton [chloroplast] + 2 Reduced ferredoxin [chloroplast] + [GL0501] MGDG(18:2(9Z,12Z)_18:3(9Z,12Z,15Z)) [chloroplastMembrane] + 70.4363 prot_G00839 [chloroplast] → 2 H2O, water [chloroplast] + 2 Oxidized ferredoxin [chloroplast] + [GL0501] MGDG(18:3(9Z,12Z,15Z)/18:3(9Z,12Z,15Z)) [chloroplastMembrane]
   Genes: ATJea_3G20040

13. sn-2 acyl-lipid omega-3 desaturase, chloroplastic (FAD7_8_h13_EXP_2), EC 1.14.19.35
   O2, oxygen [chloroplast] + 2 H+, proton [chloroplast] + 2 Reduced ferredoxin [chloroplast] + [GL0501] MGDG(18:2(9Z,12Z)_18:3(9Z,12Z,15Z)) [chloroplastMembrane] + 69.0637 prot_G01412 [chloroplast] → 2 H2O, water [chloroplast] + 2 Oxidized ferredoxin [chloroplast] + [GL0501] MGDG(18:3(9Z,12Z,15Z)/18:3(9Z,12Z,15Z)) [chloroplastMembrane]
   Genes: ATJea_5G14470

14. sn-2 acyl-lipid omega-3 desaturase, chloroplastic (FAD7_8_h12_EXP_2), EC 1.14.19.35
   O2, oxygen [chloroplast] + 2 H+, proton [chloroplast] + 2 Reduced ferredoxin [chloroplast] + [GL0501] MGDG(18:2(9Z,12Z)/18:2(9Z,12Z)) [chloroplastMembrane] + 69.0637 prot_G01412 [chloroplast] → 2 H2O, water [chloroplast] + 2 Oxidized ferredoxin [chloroplast] + [GL0501] MGDG(18:2(9Z,12Z)_18:3(9Z,12Z,15Z)) [chloroplastMembrane]
   Genes: ATJea_5G14470

15. sn-2 acyl-lipid omega-3 desaturase, chloroplastic (FAD7_8_h14_EXP_1), EC 1.14.19.35
   O2, oxygen [chloroplast] + 2 H+, proton [chloroplast] + 2 Reduced ferredoxin [chloroplast] + [GL0501] DGDG(16:0/18:2(9Z,12Z)), eukaryotic [chloroplastMembrane] + 70.4363 prot_G00839 [chloroplast] → 2 H2O, water [chloroplast] + 2 Oxidized ferredoxin [chloroplast] + [GL0501] DGDG(16:0/18:3(9Z,12Z,15Z)), eukaryotic [chloroplastMembrane]
   Genes: ATJea_3G20040

16. sn-2 acyl-lipid omega-3 desaturase, chloroplastic (FAD7_8_h14_EXP_2), EC 1.14.19.35
   O2, oxygen [chloroplast] + 2 H+, proton [chloroplast] + 2 Reduced ferredoxin [chloroplast] + [GL0501] DGDG(16:0/18:2(9Z,12Z)), eukaryotic [chloroplastMembrane] + 69.0637 prot_G01412 [chloroplast] → 2 H2O, water [chloroplast] + 2 Oxidized ferredoxin [chloroplast] + [GL0501] DGDG(16:0/18:3(9Z,12Z,15Z)), eukaryotic [chloroplastMembrane]
   Genes: ATJea_5G14470

17. monogalactosyldiacylglycerol synthase (MGDGS_h4), EC 2.4.1.46
   UDP-alpha-D-galactose [chloroplast] + [GL0201] DG(18:2(9Z,12Z)/18:2(9Z,12Z)) [chloroplastMembrane] + 0.448082 prot_standard [chloroplast] → Uridine diphosphate [chloroplast] + H+, proton [chloroplast] + [GL0501] MGDG(18:2(9Z,12Z)/18:2(9Z,12Z)) [chloroplastMembrane]

Genes: ATJea_4G37850, ATJea_3G20040, ATJea_5G14470